L-Ndelta-acetylornithine biosynthesis in an organism or community that the file does not name
Subsystem of IAI1 (PaulineGHG/aucomana), a genome-scale metabolic model of an organism or community that the file does not name. It holds 5 reactions and 4 genes.

1. Ornithine--oxo-glutarate aminotransferase
   L-ornithine + 2-oxoglutarate <=> L-glutamate-5-semialdehyde + L-glutamate  (cytosol)
   Genes: ECIAI1_3220

2. gamma-glutamate kinase
   L-glutamate + ATP => γ-L-glutamyl 5-phosphate + ADP  (cytosol)
   Genes: ECIAI1_0281

3. gamma-glutamylphosphate reductase
   γ-L-glutamyl 5-phosphate + NADPH + H+ => NADP+ + L-glutamate-5-semialdehyde + phosphate  (cytosol)
   Genes: ECIAI1_0282

4. L-glutamate 5-semialdehyde dehydratase (spontaneous)
   H+ + H2O + (S)-1-pyrroline-5-carboxylate <=> L-glutamate-5-semialdehyde  (cytosol)

5. fused DNA-binding transcriptional regulator; proline dehydrogenase; pyrroline-5-carboxylate dehydrogenase
   an electron-transfer quinone + L-proline => an electron-transfer quinol + H+ + (S)-1-pyrroline-5-carboxylate  (cytosol)
   Genes: ECIAI1_1059